A KEGG organism pathway
Organism: Bacillus sp. E25 (Prokaryotes > Bacteria > Bacilli > Bacillus)
The steps and any description are KEGG's general ones. This genome's genes are matched to them by orthology.

## Reactions
Chloroacetaldehyde => Chloroacetic acid. Chloroacetaldehyde + NAD+ + H2O <=> Chloroacetic acid + NADH + H+ (R05286, EC 1.2.1.3). Catalysed by aldehyde dehydrogenase (NAD+): DPQ26_06880, DPQ26_15580, DPQ26_20595.
Chloroacetic acid => Glycolate. Chloroacetic acid + H2O <=> Glycolate + Hydrochloric acid (R05287, EC 3.8.1.2). Catalysed by 2-haloacid dehalogenase: DPQ26_19525, DPQ26_30010.
trans-3-Chloro-2-propene-1-ol => trans-3-Chloroallyl aldehyde. trans-3-Chloro-2-propene-1-ol + NAD+ <=> trans-3-Chloroallyl aldehyde + NADH + H+ (R05233, EC 1.1.1.1). Catalysed by acetaldehyde dehydrogenase / alcohol dehydrogenase: DPQ26_18715, DPQ26_24785; alcohol dehydrogenase, propanol-preferring: adhP (DPQ26_11265).
trans-3-Chloroallyl aldehyde => trans-3-Chloroacrylic acid. trans-3-Chloroallyl aldehyde + H2O <=> trans-3-Chloroacrylic acid + 2 H+ (R05237, EC 1.2.1.3). Catalysed by aldehyde dehydrogenase (NAD+): DPQ26_06880, DPQ26_15580, DPQ26_20595.
cis-3-Chloro-2-propene-1-ol => cis-3-Chloroallyl aldehyde. cis-3-Chloro-2-propene-1-ol + NAD+ <=> cis-3-Chloroallyl aldehyde + NADH + H+ (R05234, EC 1.1.1.1). Catalysed by acetaldehyde dehydrogenase / alcohol dehydrogenase: DPQ26_18715, DPQ26_24785; alcohol dehydrogenase, propanol-preferring: adhP.
cis-3-Chloroallyl aldehyde => cis-3-Chloroacrylic acid. cis-3-Chloroallyl aldehyde + H2O <=> cis-3-Chloroacrylic acid + 2 H+ (R05238, EC 1.2.1.3). Catalysed by aldehyde dehydrogenase (NAD+): DPQ26_06880, DPQ26_15580, DPQ26_20595.

Name of this pathway: Chloroalkane and chloroalkene degradation - Bacillus sp. E25
KEGG pathway baez00625
Class: Metabolism > Xenobiotics biodegradation and metabolism
